Pathway: Metabolic pathways - Roseovarius indicus (part 9 of 10)
KEGG pathway rid01100
Organism: Roseovarius indicus (Prokaryotes > Bacteria > Alphaproteobacteria > Roseovarius)
The steps and any description are KEGG's general ones. This genome's genes are matched to them by orthology.

## Further reactions
  2-(alpha-D-Mannosyl)-3-phosphoglycerate <=> 2-O-(alpha-D-Mannosyl)-D-glycerate. 2-(alpha-D-Mannosyl)-3-phosphoglycerate + H2O <=> 2-O-(alpha-D-Mannosyl)-D-glycerate + Orthophosphate (R05790, EC 3.1.3.70). Catalysed by mannosyl-3-phosphoglycerate phosphatase: gpgP (RIdsm_01792).
  L-Alanine <=> Pyruvate. L-Alanine + NAD+ + H2O <=> Pyruvate + Ammonia + NADH + H+ (R00396, EC 1.4.1.1). Catalysed by alanine dehydrogenase: ald_2 (RIdsm_04720).
  L-Alanine <=> D-Alanine (R00401, EC 5.1.1.1). Catalysed by alanine racemase: alr (RIdsm_02405).
  2,3-Dihydroxytoluene <=> 2-Hydroxy-6-keto-2,4-heptadienoate. 2,3-Dihydroxytoluene + Oxygen <=> 2-Hydroxy-6-keto-2,4-heptadienoate (R04089, EC 1.13.11.2). Catalysed by catechol 2,3-dioxygenase: catE.
  Formate <=> CO2. Formate + NAD+ <=> H+ + CO2 + NADH (R00519, EC 1.17.1.9). Catalysed by formate dehydrogenase major subunit: fdhF (RIdsm_00744), RIdsm_02883, RIdsm_04911; formate dehydrogenase iron-sulfur subunit: fdhB1 (RIdsm_00743), hndC (RIdsm_02882); formate dehydrogenase subunit delta: RIdsm_02885; formate dehydrogenase subunit gamma: fdoI (RIdsm_00742), hndA (RIdsm_02881); formate dehydrogenase beta subunit: nqo1_2 (RIdsm_03482).
  L-Citrulline <=> L-Arginine. L-Arginine + H2O <=> L-Citrulline + Ammonia (R00552, EC 3.5.3.6). Catalysed by arginine deiminase: arcA_2 (RIdsm_05829).
  4-Guanidinobutanamide <=> 4-Guanidinobutanoate. 4-Guanidinobutanamide + H2O <=> 4-Guanidinobutanoate + Ammonia (R03180, EC 3.5.1.4). Catalysed by amidase: gatA_1, RIdsm_00865, gatA_2, nylA_1, gatA_4, gatA_5, nylA_2.
  4-Guanidinobutanoate <=> 4-Aminobutanoate. 4-Guanidinobutanoate + H2O <=> 4-Aminobutanoate + Urea (R01990, EC 3.5.3.7). Catalysed by guanidinobutyrase: gbh_1 (RIdsm_01570).
  5-Guanidino-2-oxopentanoate <=> 4-Guanidinobutanal. 5-Guanidino-2-oxopentanoate <=> 4-Guanidinobutanal + CO2 (R03178, EC 4.1.1.75). Catalysed by 5-guanidino-2-oxopentanoate decarboxylase: aruI (RIdsm_03467).
  D-Arginine <=> 5-Guanidino-2-oxopentanoate. D-Arginine + 2-Oxo acid <=> 5-Guanidino-2-oxopentanoate + D-Amino acid (R02924, EC 2.6.1.21). Catalysed by D-alanine transaminase: dat.
  L-Arginine <=> 5-Guanidino-2-oxopentanoate. L-Arginine + Pyruvate <=> 5-Guanidino-2-oxopentanoate + L-Alanine (R08197, EC 2.6.1.84). Catalysed by arginine:pyruvate transaminase: aruH (RIdsm_02296).
  L-Arginine <=> Octopine. Octopine + H2O + Acceptor <=> L-Arginine + Pyruvate + Reduced acceptor (R12707). Catalysed by octopine oxidase subunit A: hcnB (RIdsm_01235); octopine oxidase subunit B: hcnC (RIdsm_01233).
  Indole <=> L-Tryptophan. L-Serine + Indole <=> L-Tryptophan + H2O (R00674, EC 4.2.1.20). Catalysed by tryptophan synthase alpha chain: trpA; tryptophan synthase beta chain: trpB.
  3-Dehydroshikimate <=> Shikimate. Shikimate + NAD+ <=> 3-Dehydroshikimate + NADH + H+ (R06847, EC 1.1.1.24). Catalysed by quinate/shikimate dehydrogenase (NAD+): aroE_1 (RIdsm_00847).
  Pyridoxal phosphate <=> Pyridoxamine phosphate. Pyridoxamine phosphate + H2O + Oxygen <=> Pyridoxal phosphate + Ammonia + Hydrogen peroxide (R00277, EC 1.4.3.5). Catalysed by pyridoxamine 5'-phosphate oxidase: pdxH.
  Pyridoxamine phosphate <=> Pyridoxamine. ATP + Pyridoxamine <=> ADP + Pyridoxamine phosphate (R02493, EC 2.7.1.35). Catalysed by pyridoxine kinase: pdxK.
  D-Gluconic acid <=> D-Glucono-1,5-lactone. D-Glucono-1,5-lactone + H2O <=> D-Gluconic acid (R01519, EC 3.1.1.17). Catalysed by gluconolactonase: RIdsm_01104, gnl, RIdsm_01588.
  O-Phospho-L-serine <=> L-Cysteine. O-Phospho-L-serine + Hydrogen sulfide <=> L-Cysteine + Orthophosphate (R07274, EC 2.5.1.47). Catalysed by cysteine synthase: cysK_1, cysK_2, cysK_3.
  Tryptamine <=> Indole-3-acetaldehyde. Tryptamine + H2O + Oxygen <=> Indole-3-acetaldehyde + Ammonia + Hydrogen peroxide (R02173, EC 1.4.3.4). Catalysed by monoamine oxidase: RIdsm_00324.
  Thymine <=> Thymidine. Thymidine + Orthophosphate <=> Thymine + 2-Deoxy-D-ribose 1-phosphate (R01570, EC 2.4.2.4). Catalysed by thymidine phosphorylase: deoA (RIdsm_03942).
  Thymidine <=> dTMP. ATP + Thymidine <=> ADP + dTMP (R01567, EC 2.7.1.21). Catalysed by thymidine kinase: tdk (RIdsm_04130).
  dTTP <=> dTMP. dTTP + H2O <=> dTMP + Diphosphate (R11323, EC 3.6.1.9, 3.6.1.-). Catalysed by nucleoside triphosphate diphosphatase: mazG; nucleoside triphosphate pyrophosphatase: yhdE, yceF.
  Thymidine <=> dTMP. dTMP + H2O <=> Thymidine + Orthophosphate (R01569, EC 3.1.3.5, 3.1.3.89). Catalysed by 5'/3'-nucleotidase: surE; 5'-nucleotidase: RIdsm_05269; 5'-nucleotidase / UDP-sugar diphosphatase: yfkN_2.
  Pimeloyl-CoA <=> 6-Carboxyhex-2-enoyl-CoA. Pimeloyl-CoA + NAD+ <=> 6-Carboxyhex-2-enoyl-CoA + NADH + H+ (R05311, EC 1.3.1.62). Catalysed by pimeloyl-CoA dehydrogenase large subunit: acdA_10 (RIdsm_04390).
  3-Hydroxypimeloyl-CoA <=> 3-Oxopimeloyl-CoA. 3-Hydroxypimeloyl-CoA + NAD+ <=> 3-Oxopimeloyl-CoA + NADH + H+ (R05305, EC 1.1.1.35). Catalysed by 3-hydroxyacyl-CoA dehydrogenase / enoyl-CoA hydratase / 3-hydroxybutyryl-CoA epimerase: fadB_3, fadJ_1, fadJ_3; 3-hydroxyacyl-CoA dehydrogenase / enoyl-CoA hydratase / 3-hydroxybutyryl-CoA epimerase / enoyl-CoA isomerase: fadB_4; 3-hydroxyacyl-CoA dehydrogenase: fadB_1, fadB_2, fadJ_2, fadB_5.
  3-Oxopimeloyl-CoA <=> Glutaryl-CoA. 3-Oxopimeloyl-CoA + CoA <=> Glutaryl-CoA + Acetyl-CoA (R05586, EC 2.3.1.16). Catalysed by acetyl-CoA acyltransferase: fadA_1, fadA_2, fadA_3, fadA_6.
  Biotin <=> Biotinyl-5'-AMP. ATP + Biotin <=> Diphosphate + Biotinyl-5'-AMP (R01074, EC 6.3.4.15). Catalysed by BirA family transcriptional regulator, biotin operon repressor / biotin---[acetyl-CoA-carboxylase] ligase: birA (RIdsm_02375).
  Biotinyl-5'-AMP <=> Holo-[carboxylase]. Biotinyl-5'-AMP + Apo-[carboxylase] <=> AMP + Holo-[carboxylase] (R05145, EC 6.3.4.15). Catalysed by BirA family transcriptional regulator, biotin operon repressor / biotin---[acetyl-CoA-carboxylase] ligase: birA.
  (S)-Allantoin <=> (R)(-)-Allantoin (R03925, EC 5.1.99.3). Catalysed by allantoin racemase: RIdsm_01274.
  Allantoate <=> (S)-Ureidoglycine. Allantoate + H2O <=> (S)-Ureidoglycine + Ammonia + CO2 (R02423, EC 3.5.3.9). Catalysed by allantoate deiminase: amaB_2 (RIdsm_00716).
  (S)-Ureidoglycine <=> (S)-Ureidoglycolate. (S)-Ureidoglycine + H2O <=> (S)-Ureidoglycolate + Ammonia (R05554, EC 3.5.3.26). Catalysed by (S)-ureidoglycine aminohydrolase: RIdsm_03920.
  (S)-Ureidoglycolate <=> Urea. (S)-Ureidoglycolate <=> Glyoxylate + Urea (R00776, EC 4.3.2.3). Catalysed by ureidoglycolate lyase: allA (RIdsm_03918).
  Urea <=> HCO3-. Urea + 2 H2O <=> HCO3- + 2 Ammonia (R13420, EC 3.5.1.5). Catalysed by urease subunit alpha: ureC1 (RIdsm_04450); urease subunit beta: ureB1 (RIdsm_04448); urease subunit gamma: ureA (RIdsm_04447).
  HCO3- <=> CO2. HCO3- + H+ <=> CO2 + H2O (R10092, EC 4.2.1.1). Catalysed by carbonic anhydrase: cynT (RIdsm_04645).
  S-Adenosyl-L-homocysteine <=> S-Inosyl-L-homocysteine. S-Adenosyl-L-homocysteine + H2O <=> S-Inosyl-L-homocysteine + Ammonia (R00193, EC 3.5.4.28). Catalysed by 5-methylthioadenosine/S-adenosylhomocysteine deaminase: atzA_1.
  Tetrahydrobiopterin <=> 4a-Hydroxytetrahydrobiopterin. L-Phenylalanine + Tetrahydrobiopterin + Oxygen <=> L-Tyrosine + 4a-Hydroxytetrahydrobiopterin (R07211, EC 1.14.16.1). Catalysed by phenylalanine-4-hydroxylase: phhA.
  4a-Hydroxytetrahydrobiopterin <=> Dihydrobiopterin. 4a-Hydroxytetrahydrobiopterin <=> Dihydrobiopterin + H2O (R04734, EC 4.2.1.96). Catalysed by 4a-hydroxytetrahydrobiopterin dehydratase: phhB (RIdsm_00401).
  L-Ornithine <=> L-Proline. L-Ornithine <=> L-Proline + Ammonia (R00671, EC 4.3.1.12). Catalysed by ornithine cyclodeaminase: RIdsm_02486.
  Tyramine <=> 4-Hydroxyphenylacetaldehyde. Tyramine + H2O + Oxygen <=> 4-Hydroxyphenylacetaldehyde + Ammonia + Hydrogen peroxide (R02382, EC 1.4.3.4). Catalysed by monoamine oxidase: RIdsm_00324.
  1-Hydroxy-1,2-dihydrolycopene <=> 3,4-Dihydroanhydrorhodovibrin. 1-Hydroxy-1,2-dihydrolycopene + S-Adenosyl-L-methionine <=> 3,4-Dihydroanhydrorhodovibrin + S-Adenosyl-L-homocysteine (R07527, EC 2.1.1.210). Catalysed by demethylspheroidene O-methyltransferase: crtF_1.
  3,4-Dihydroanhydrorhodovibrin <=> 3',4'-Dihydrorhodovibrin. 3,4-Dihydroanhydrorhodovibrin + H2O <=> 3',4'-Dihydrorhodovibrin (R07528, EC 4.2.1.131). Catalysed by carotenoid 1,2-hydratase: RIdsm_01750.
  3',4'-Dihydrorhodovibrin <=> 3,4,3',4'-Tetrahydrospirilloxanthin. 3',4'-Dihydrorhodovibrin + S-Adenosyl-L-methionine <=> 3,4,3',4'-Tetrahydrospirilloxanthin + S-Adenosyl-L-homocysteine (R07529, EC 2.1.1.210). Catalysed by demethylspheroidene O-methyltransferase: crtF_1.
  Spirilloxanthin <=> 2-Ketospirilloxanthin. Spirilloxanthin + 2 Oxygen + 4 Reduced ferredoxin + 4 H+ <=> 2-Ketospirilloxanthin + 3 H2O + 4 Oxidized ferredoxin (R07525, EC 1.14.15.9). Catalysed by spheroidene monooxygenase: crtA.
  2-Ketospirilloxanthin <=> 2,2'-Diketospirilloxanthin. 2-Ketospirilloxanthin + 2 Oxygen + 4 Reduced ferredoxin + 4 H+ <=> 2,2'-Diketospirilloxanthin + 3 H2O + 4 Oxidized ferredoxin (R07526, EC 1.14.15.9). Catalysed by spheroidene monooxygenase: crtA.
  (2R)-3-Sulfolactate <=> 3-Sulfopyruvate. (2R)-3-Sulfolactate + NADP+ <=> 3-Sulfopyruvate + NADPH + H+ (R07137, EC 1.1.1.338). Catalysed by (2R)-3-sulfolactate dehydrogenase (NADP+): comC (RIdsm_03387).
  Ectoine <=> 5-Hydroxyectoine. Ectoine + 2-Oxoglutarate + Oxygen <=> 5-Hydroxyectoine + Succinate + CO2 (R08050, EC 1.14.11.55). Catalysed by ectoine hydroxylase: RIdsm_03265.
  Reduced FMN <=> Dimethylbenzimidazole. Reduced FMN + Oxygen <=> Dimethylbenzimidazole + D-Erythrose 4-phosphate + H2O (R09083, EC 1.13.11.79). Catalysed by 5,6-dimethylbenzimidazole synthase: nox_2 (RIdsm_04823).
  S-(Hydroxymethyl)glutathione <=> S-Formylglutathione. S-(Hydroxymethyl)glutathione + NAD+ <=> S-Formylglutathione + NADH + H+ (R06983, EC 1.1.1.284). Catalysed by S-(hydroxymethyl)glutathione dehydrogenase / alcohol dehydrogenase: flhA_2.
  S-Formylglutathione <=> Formate. S-Formylglutathione + H2O <=> Formate + Glutathione (R00527, EC 3.1.2.12). Catalysed by S-formylglutathione hydrolase: fghA (RIdsm_04695).
  Methylamine <=> N-Methyl-L-glutamate. Methylamine + L-Glutamate <=> Ammonia + N-Methyl-L-glutamate (R01586, EC 2.1.1.21). Catalysed by methylamine---glutamate N-methyltransferase subunit A: purF_1 (RIdsm_00410), nodM_2 (RIdsm_02431); methylamine---glutamate N-methyltransferase subunit B: RIdsm_00411, RIdsm_02432; methylamine---glutamate N-methyltransferase subunit C: gltA_1 (RIdsm_00412), gltB_1 (RIdsm_02433).
  N-Methyl-L-glutamate <=> Formaldehyde. N-Methyl-L-glutamate + Acceptor + H2O <=> L-Glutamate + Formaldehyde + Reduced acceptor (R00609, EC 1.5.99.5). Catalysed by methylglutamate dehydrogenase subunit A: soxB_1 (RIdsm_02059), soxB_4 (RIdsm_04683); methylglutamate dehydrogenase subunit B: RIdsm_02061, RIdsm_04682; methylglutamate dehydrogenase subunit C: gcvT_7 (RIdsm_02062), gcvT_15 (RIdsm_04681); methylglutamate dehydrogenase subunit D: RIdsm_02063, RIdsm_04680.
  Dimethylamine <=> Methylamine. Dimethylamine + H2O + Electron-transferring flavoprotein <=> Methylamine + Formaldehyde + Reduced electron-transferring flavoprotein (R01588, EC 1.5.8.1). Catalysed by dimethylamine/trimethylamine dehydrogenase: tmd_1 (RIdsm_00662), tmd_2 (RIdsm_04243), tmd_3 (RIdsm_04244).
  Trimethylamine <=> Dimethylamine. Trimethylamine + H2O + Electron-transferring flavoprotein <=> Dimethylamine + Formaldehyde + Reduced electron-transferring flavoprotein (R02511, EC 1.5.8.2). Catalysed by dimethylamine/trimethylamine dehydrogenase: tmd_1, tmd_2, tmd_3.
  Trimethylamine N-oxide <=> Dimethylamine. Trimethylamine N-oxide <=> Dimethylamine + Formaldehyde (R02512, EC 4.1.2.32). Catalysed by trimethylamine-oxide aldolase: gcvT_1.
  Trimethylamine <=> Trimethylamine N-oxide. Trimethylamine + NADPH + H+ + Oxygen <=> Trimethylamine N-oxide + NADP+ + H2O (R05623, EC 1.14.13.148). Catalysed by trimethylamine monooxygenase: hapE_4 (RIdsm_02096).
  D-Galacturonate <=> D-Galactaro-1,5-lactone. D-Galacturonate + NAD+ <=> D-Galactaro-1,5-lactone + NADH + H+ (R10841, EC 1.1.1.203). Catalysed by uronate dehydrogenase: rmlB (RIdsm_01832).
  D-Galactaro-1,5-lactone <=> D-Galactaro-1,4-lactone (R10846, EC 5.4.1.4). Catalysed by D-galactarolactone isomerase: RIdsm_00831.
  Molybdoenzyme molybdenum cofactor <=> Guanylyl molybdenum cofactor. Molybdoenzyme molybdenum cofactor + GTP <=> Guanylyl molybdenum cofactor + Diphosphate (R11581, EC 2.7.7.77). Catalysed by molybdenum cofactor guanylyltransferase: mobA (RIdsm_04995).
  Molybdoenzyme molybdenum cofactor <=> Cytidylyl molybdenum cofactor. Molybdoenzyme molybdenum cofactor + CTP <=> Cytidylyl molybdenum cofactor + Diphosphate (R11582, EC 2.7.7.76). Catalysed by molybdenum cofactor cytidylyltransferase: RIdsm_02421, pucB (RIdsm_02569).
  Ureidoacrylate <=> Aminoacrylate. Ureidoacrylate + H2O <=> Aminoacrylate + Carbamate (R09980, EC 3.5.1.110). Catalysed by ureidoacrylate peracid hydrolase: rutB.
  Sarcosine <=> Betaine. 2 S-Adenosyl-L-methionine + Sarcosine <=> 2 S-Adenosyl-L-homocysteine + Betaine (R10061, EC 2.1.1.157). Catalysed by glycine/sarcosine/dimethylglycine N-methyltransferase: RIdsm_00793.
  Dopamine <=> 3,4-Dihydroxyphenylacetaldehyde. Dopamine + H2O + Oxygen <=> 3,4-Dihydroxyphenylacetaldehyde + Ammonia + Hydrogen peroxide (R04300, EC 1.4.3.4). Catalysed by monoamine oxidase: RIdsm_00324.
  3-Methoxytyramine <=> 3-Methoxy-4-hydroxyphenylacetaldehyde. 3-Methoxytyramine + H2O + Oxygen <=> 3-Methoxy-4-hydroxyphenylacetaldehyde + Hydrogen peroxide + Ammonia (R04890, EC 1.4.3.4). Catalysed by monoamine oxidase: RIdsm_00324.
  5-Oxoproline <=> L-Glutamate. ATP + 5-Oxoproline + 2 H2O <=> ADP + Orthophosphate + L-Glutamate (R00251, EC 3.5.2.9). Catalysed by 5-oxoprolinase (ATP-hydrolysing): apc3_1 (RIdsm_00382), apc3_3 (RIdsm_04285); 5-oxoprolinase (ATP-hydrolysing) subunit A: RIdsm_04300; 5-oxoprolinase (ATP-hydrolysing) subunit C: kipA (RIdsm_04299).
  Propanoate <=> Propanoyl-CoA. ATP + Propanoate + CoA <=> ADP + Orthophosphate + Propanoyl-CoA (R00920, EC 6.2.1.13). Catalysed by acetate---CoA ligase (ADP-forming) subunit beta: RIdsm_05510; acetate---CoA ligase (ADP-forming): RIdsm_05496, sucD_3, sucD_4, RIdsm_05598.
  Propanoate <=> Propanoyl-CoA. ATP + Propanoate + CoA <=> AMP + Diphosphate + Propanoyl-CoA (R00925, EC 6.2.1.1, 6.2.1.17). Catalysed by acetyl-CoA synthetase: acsA_1, acsA_2, acsA_3, acs; propionyl-CoA synthetase: acsA_4 (RIdsm_03945).
  Propanoate <=> Propanoyl phosphate. ATP + Propanoate <=> ADP + Propanoyl phosphate (R01353, EC 2.7.2.1). Catalysed by acetate kinase: tdcD.
  myo-Inositol 4-phosphate <=> myo-Inositol. myo-Inositol 4-phosphate + H2O <=> myo-Inositol + Orthophosphate (R01186, EC 3.1.3.25). Catalysed by myo-inositol-1(or 4)-monophosphatase: suhB_2, suhB_4, suhB_5.
  Agmatine <=> N-Carbamoylputrescine. Agmatine + H2O <=> N-Carbamoylputrescine + Ammonia (R01416, EC 3.5.3.12). Catalysed by agmatine deiminase: aguA (RIdsm_04612).
  N-Carbamoylputrescine <=> Putrescine. N-Carbamoylputrescine + H2O <=> Putrescine + CO2 + Ammonia (R01152, EC 3.5.1.53). Catalysed by N-carbamoylputrescine amidase: RIdsm_04293.
  4-Aminobutyraldehyde <=> 4-Aminobutanoate. 4-Aminobutyraldehyde + NADP+ + H2O <=> 4-Aminobutanoate + NADPH + H+ (R01986, EC 1.2.1.3). Catalysed by aldehyde dehydrogenase (NAD+): aldA_1, ald_1, puuC_3, aldA_3, ald_3.
  4-Aminobutyraldehyde <=> 4-Aminobutanoate. 4-Aminobutyraldehyde + NAD+ + H2O <=> 4-Aminobutanoate + NADH + H+ (R02549, EC 1.2.1.3). Catalysed by aldehyde dehydrogenase (NAD+): aldA_1, ald_1, puuC_3, aldA_3, ald_3.
  Putrescine <=> 4-Aminobutyraldehyde. Putrescine + Pyruvate <=> 4-Aminobutyraldehyde + L-Alanine (R08714, EC 2.6.1.113). Catalysed by putrescine---pyruvate transaminase: RIdsm_04329, RIdsm_05127.
  Agmatine <=> N1-[(S)-3-amino-3-carboxypropyl]agmatine. N1-[(S)-3-amino-3-carboxypropyl]agmatine + NADP+ + H2O <=> Agmatine + L-Aspartate 4-semialdehyde + NADPH + H+ (R13291, EC 1.5.1.55). Catalysed by carboxyaminopropylagmatine dehydrogenase: RIdsm_04346.
  N1-[(S)-3-amino-3-carboxypropyl]agmatine <=> N1-(3-Aminopropyl)agmatine. N1-[(S)-3-amino-3-carboxypropyl]agmatine <=> N1-(3-Aminopropyl)agmatine + CO2 (R13284, EC 4.1.1.127). Catalysed by carboxyaminopropylagmatine decarboxylase: nspC (RIdsm_04345).
  N1-(3-Aminopropyl)agmatine <=> Spermidine. N1-(3-Aminopropyl)agmatine + H2O <=> Spermidine + Urea (R10347, EC 3.5.3.24). Catalysed by N1-aminopropylagmatine ureohydrolase: speB_2 (RIdsm_04344).
  5-Hydroxy-N-formylkynurenine <=> 5-Hydroxykynurenine. 5-Hydroxy-N-formylkynurenine + H2O <=> 5-Hydroxykynurenine + Formate (R04911, EC 3.5.1.9). Catalysed by arylformamidase: nlhH_1, nlhH_2, RIdsm_02002.
  L-Noradrenaline <=> 3,4-Dihydroxymandelaldehyde. L-Noradrenaline + H2O + Oxygen <=> 3,4-Dihydroxymandelaldehyde + Ammonia + Hydrogen peroxide (R02532, EC 1.4.3.4). Catalysed by monoamine oxidase: RIdsm_00324.
  3,4-Dihydroxymandelaldehyde <=> L-Adrenaline. L-Adrenaline + H2O + Oxygen <=> 3,4-Dihydroxymandelaldehyde + Methylamine + Hydrogen peroxide (R02919, EC 1.4.3.4). Catalysed by monoamine oxidase: RIdsm_00324.
  L-Metanephrine <=> 3-Methoxy-4-hydroxyphenylglycolaldehyde. L-Metanephrine + H2O + Oxygen <=> 3-Methoxy-4-hydroxyphenylglycolaldehyde + Hydrogen peroxide + Methylamine (R04894, EC 1.4.3.4). Catalysed by monoamine oxidase: RIdsm_00324.
  3,4-Dihydroxymandelaldehyde <=> 3,4-Dihydroxyphenylethyleneglycol. 3,4-Dihydroxyphenylethyleneglycol + NAD+ <=> 3,4-Dihydroxymandelaldehyde + NADH + H+ (R04880, EC 1.1.1.1). Catalysed by S-(hydroxymethyl)glutathione dehydrogenase / alcohol dehydrogenase: flhA_2; alcohol dehydrogenase, propanol-preferring: adhT_2.
  L-Normetanephrine <=> 3-Methoxy-4-hydroxyphenylglycolaldehyde. L-Normetanephrine + H2O + Oxygen <=> 3-Methoxy-4-hydroxyphenylglycolaldehyde + Ammonia + Hydrogen peroxide (R04893, EC 1.4.3.4). Catalysed by monoamine oxidase: RIdsm_00324.
  Creatine <=> Sarcosine. Creatine + H2O <=> Sarcosine + Urea (R01566, EC 3.5.3.3). Catalysed by creatinase: RIdsm_00352.
  Creatinine <=> N-Methylhydantoin. Creatinine + H2O <=> N-Methylhydantoin + Ammonia (R02922, EC 3.5.4.21). Catalysed by cytosine/creatinine deaminase: tadA_2.
  N-Methylhydantoin <=> N-Carbamoylsarcosine. ATP + N-Methylhydantoin + 2 H2O <=> ADP + Orthophosphate + N-Carbamoylsarcosine (R03187, EC 3.5.2.14). Catalysed by N-methylhydantoinase A: apc3_2 (RIdsm_00958), apc3_4 (RIdsm_04701); N-methylhydantoinase B: apc4_1 (RIdsm_00959), apc4_2 (RIdsm_04702).
  L-Glutamate 5-semialdehyde <=> L-Glutamate. L-Glutamate 5-semialdehyde + NAD+ + H2O <=> L-Glutamate + NADH + H+ (R00245, EC 1.2.1.88). Catalysed by RHH-type transcriptional regulator, proline utilization regulon repressor / proline dehydrogenase / delta 1-pyrroline-5-carboxylate dehydrogenase: putA_1, putA_2.
  3'-Phosphoadenylyl sulfate <=> Adenylyl sulfate. 3'-Phosphoadenylyl sulfate + H2O <=> Adenylyl sulfate + Orthophosphate (R00508, EC 3.1.3.7). Catalysed by 3'(2'), 5'-bisphosphate nucleotidase: cysQ (RIdsm_05174).
  Parapyruvate <=> Pyruvate. Parapyruvate <=> 2 Pyruvate (R00008, EC 4.1.3.17). Catalysed by 4-hydroxy-4-methyl-2-oxoglutarate aldolase: proA_1 (RIdsm_00825), proA_3 (RIdsm_01835).
  UDP-L-arabinose <=> UDP-L-arabinofuranose (R09009, EC 5.4.99.9). Catalysed by UDP-galactopyranose mutase: rfbD_2.
  sn-Glycerol 3-phosphate <=> Glycerone phosphate. sn-Glycerol 3-phosphate + NAD+ <=> Glycerone phosphate + NADH + H+ (R00842, EC 1.1.1.94). Catalysed by glycerol-3-phosphate dehydrogenase (NAD(P)+): gpsA (RIdsm_05283).
  sn-Glycerol 3-phosphate <=> Glycerone phosphate. sn-Glycerol 3-phosphate + NADP+ <=> Glycerone phosphate + NADPH + H+ (R00844, EC 1.1.1.94). Catalysed by glycerol-3-phosphate dehydrogenase (NAD(P)+): gpsA.
  sn-Glycerol 3-phosphate <=> Glycerol. ATP + Glycerol <=> ADP + sn-Glycerol 3-phosphate (R00847, EC 2.7.1.30). Catalysed by glycerol kinase: glpK (RIdsm_00708).
  sn-Glycerol 3-phosphate <=> Glycerone phosphate. sn-Glycerol 3-phosphate + FAD <=> Glycerone phosphate + FADH2 (R00848, EC 1.1.5.3). Catalysed by glycerol-3-phosphate dehydrogenase: glpD_1 (RIdsm_00700), glpD_2 (RIdsm_01435).
  sn-Glycerol 3-phosphate <=> 1-Acyl-sn-glycerol 3-phosphate. Acyl phosphate + sn-Glycerol 3-phosphate <=> 1-Acyl-sn-glycerol 3-phosphate + Orthophosphate (R12241, EC 2.3.1.275). Catalysed by acyl phosphate:glycerol-3-phosphate acyltransferase: plsY (RIdsm_00482).
  1,2-Diacyl-sn-glycerol <=> Phosphatidate. ATP + 1,2-Diacyl-sn-glycerol <=> ADP + Phosphatidate (R02240, EC 2.7.1.107). Catalysed by diacylglycerol kinase (ATP): dgkA (RIdsm_05085).
  CDP-diacylglycerol <=> Phosphatidylglycerophosphate. CDP-diacylglycerol + sn-Glycerol 3-phosphate <=> CMP + Phosphatidylglycerophosphate (R01801, EC 2.7.8.5). Catalysed by CDP-diacylglycerol---glycerol-3-phosphate 3-phosphatidyltransferase: pgsA (RIdsm_00377).
  Phosphatidylglycerophosphate <=> Phosphatidylglycerol. Phosphatidylglycerophosphate + H2O <=> Phosphatidylglycerol + Orthophosphate (R02029, EC 3.1.3.27). Catalysed by phosphatidylglycerophosphatase A: pgpA (RIdsm_02939).
  D-Glucose 6-phosphate <=> D-Glucose. ATP + D-Glucose <=> ADP + D-Glucose 6-phosphate (R00299, EC 2.7.1.2). Catalysed by glucokinase: glk.
  D-Glucose 6-phosphate <=> D-Fructose 6-phosphate (R00771, EC 5.3.1.9). Catalysed by glucose-6-phosphate isomerase: pgi.
  D-Ornithine <=> 5-Amino-2-oxopentanoic acid. D-Ornithine + 2-Oxo acid <=> 5-Amino-2-oxopentanoic acid + D-Amino acid (R02459, EC 2.6.1.21). Catalysed by D-alanine transaminase: dat.
  Glutathione <=> Cys-Gly. Glutathione + H2O <=> Cys-Gly + L-Glutamate (R00494, EC 3.4.19.13). Catalysed by gamma-glutamyltranspeptidase / glutathione hydrolase: ywrD_1 (RIdsm_00950), acyI (RIdsm_01092), ggt (RIdsm_01917), ywrD_2 (RIdsm_03198), ywrD_3 (RIdsm_04584).
  Cys-Gly <=> Glycine + L-Cysteine. Cys-Gly + H2O <=> L-Cysteine + Glycine (R00899, EC 3.4.11.1, 3.4.11.2). Catalysed by leucyl aminopeptidase: pepA_1 (RIdsm_03130), pepA_2 (RIdsm_04643); aminopeptidase N: pepN (RIdsm_02106).
  Glutathione <=> (5-L-Glutamyl)-L-amino acid. Glutathione + L-Amino acid <=> Cys-Gly + (5-L-Glutamyl)-L-amino acid (R01262, EC 2.3.2.2). Catalysed by gamma-glutamyltranspeptidase / glutathione hydrolase: ywrD_1, acyI, ggt, ywrD_2, ywrD_3.
  Glutathione <=> R-S-Glutathione. RX + Glutathione <=> Halide + R-S-Glutathione (R03522, EC 2.5.1.18). Catalysed by glutathione S-transferase: yibF_1 (RIdsm_00081), gst (RIdsm_00275), gstB_1 (RIdsm_00307), yibF_2 (RIdsm_00989), RIdsm_02180, RIdsm_02339, gstB_2 (RIdsm_02340), gstB_3 (RIdsm_03178), yfcG (RIdsm_03931), RIdsm_04863, yfcF (RIdsm_04960), RIdsm_05146, gstB_4 (RIdsm_05753).
  R-S-Glutathione <=> R-S-Cysteinylglycine. R-S-Glutathione + H2O <=> R-S-Cysteinylglycine + L-Glutamate (R03916, EC 2.3.2.2). Catalysed by gamma-glutamyltranspeptidase / glutathione hydrolase: ywrD_1, acyI, ggt, ywrD_2, ywrD_3.
  R-S-Cysteinylglycine <=> S-Substituted L-cysteine. R-S-Cysteinylglycine + H2O <=> S-Substituted L-cysteine + Glycine (R04951, EC 3.4.11.1, 3.4.11.2). Catalysed by leucyl aminopeptidase: pepA_1, pepA_2; aminopeptidase N: pepN.
  Glutathione disulfide <=> Glutathione. 2 Glutathione + NADP+ <=> Glutathione disulfide + NADPH + H+ (R00115, EC 1.8.1.7). Catalysed by glutathione reductase (NADPH): garB_1 (RIdsm_00310), gor (RIdsm_05321), garB_2 (RIdsm_05721).
  Glutathione <=> 5-Oxoproline + Cys-Gly. Glutathione <=> Cys-Gly + 5-Oxoproline (R11861, EC 4.3.2.7). Catalysed by glutathione-specific gamma-glutamylcyclotransferase: RIdsm_04213.
  Glutathione disulfide <=> Glutathione. Hydrogen peroxide + 2 Glutathione <=> Glutathione disulfide + 2 H2O (R00274, EC 1.11.1.9). Catalysed by glutathione peroxidase: RIdsm_00460.
  Glutathione disulfide <=> Glutathione. 2 Glutathione + ROOH <=> Glutathione disulfide + H2O + ROH (R12578, EC 1.11.1.27). Catalysed by glutaredoxin/glutathione-dependent peroxiredoxin: RIdsm_04572.
  (R)-2,3-Dihydroxypropane-1-sulfonate <=> (2R)-3-Sulfolactate. (R)-2,3-Dihydroxypropane-1-sulfonate + 2 NAD+ + H2O <=> (2R)-3-Sulfolactate + 2 NADH + 2 H+ (R09545, EC 1.1.1.308). Catalysed by sulfopropanediol 3-dehydrogenase: hpsN (RIdsm_00494).
  Nitroalkane <=> Nitrite. Ethylnitronate + Oxygen + Reduced FMN <=> Acetaldehyde + Nitrite + FMN + H2O (R00025, EC 1.13.12.16). Catalysed by nitronate monooxygenase: RIdsm_02608, RIdsm_05543.
  Peptide <=> L-Proline. Peptide + H2O <=> L-Proline + Peptide (R00135, EC 3.4.11.5). Catalysed by proline iminopeptidase: pip (RIdsm_05198).
  4-Carboxy-4-hydroxy-2-oxoadipate <=> Oxaloacetate. 4-Carboxy-4-hydroxy-2-oxoadipate <=> Oxaloacetate + Pyruvate (R00350, EC 4.1.3.17). Catalysed by 4-hydroxy-4-methyl-2-oxoglutarate aldolase: proA_1, proA_3.
  4-Hydroxy-2-oxoglutarate <=> Glyoxylate. 4-Hydroxy-2-oxoglutarate <=> Pyruvate + Glyoxylate (R00470, EC 4.1.3.42). Catalysed by 2-dehydro-3-deoxyphosphogluconate aldolase / (4S)-4-hydroxy-2-oxoglutarate aldolase: eda.
  L-Asparagine <=> L-Aspartate. L-Asparagine + H2O <=> L-Aspartate + Ammonia (R00485, EC 3.5.1.1). Catalysed by L-asparaginase: ansB (RIdsm_05634).
  L-Asparagine <=> L-Aspartate. ATP + L-Aspartate + L-Glutamine + H2O <=> AMP + Diphosphate + L-Asparagine + L-Glutamate (R00578, EC 6.3.5.4). Catalysed by asparagine synthase (glutamine-hydrolysing): RIdsm_04351.
  ITP <=> IMP. ITP + H2O <=> IMP + Diphosphate (R00720, EC 3.6.1.66). Catalysed by XTP/dITP diphosphohydrolase: RIdsm_05230; nucleoside triphosphate diphosphatase: mazG.
  ITP <=> IDP. ATP + IDP <=> ADP + ITP (R00722, EC 2.7.4.6). Catalysed by nucleoside-diphosphate kinase: ndk.
  Ethanol <=> Acetaldehyde. Ethanol + NAD+ <=> Acetaldehyde + NADH + H+ (R00754, EC 1.1.1.1). Catalysed by S-(hydroxymethyl)glutathione dehydrogenase / alcohol dehydrogenase: flhA_2; alcohol dehydrogenase, propanol-preferring: adhT_2.
  D-Sorbitol <=> D-Fructose. D-Sorbitol + NAD+ <=> D-Fructose + NADH + H+ (R00875, EC 1.1.1.14). Catalysed by L-iditol 2-dehydrogenase: RIdsm_01597.
  D-Ribose <=> D-Ribose 5-phosphate. ATP + D-Ribose <=> ADP + D-Ribose 5-phosphate (R01051, EC 2.7.1.15). Catalysed by ribokinase: rbsK (RIdsm_05224).
  ADP-ribose <=> D-Ribose 5-phosphate. ADP-ribose + H2O <=> AMP + D-Ribose 5-phosphate (R01054, EC 3.6.1.13, 3.6.1.-). Catalysed by ADP-ribose diphosphatase: nudF (RIdsm_02914).
  O-Acetyl-L-homoserine <=> L-Homocysteine. O-Acetyl-L-homoserine + Hydrogen sulfide <=> L-Homocysteine + Acetate (R01287, EC 2.5.1.49). Catalysed by O-acetylhomoserine (thiol)-lyase: mdeA.
  Acyl-[acyl-carrier protein] <=> trans-2,3-Dehydroacyl-[acyl-carrier protein]. Acyl-[acyl-carrier protein] + NADP+ <=> trans-2,3-Dehydroacyl-[acyl-carrier protein] + NADPH + H+ (R01404, EC 1.3.1.10). Catalysed by enoyl-[acyl-carrier protein] reductase I: fabI_1, fabI_2.
  5-Methylcytosine <=> Thymine. 5-Methylcytosine + H2O <=> Thymine + Ammonia (R01411, EC 3.5.4.1). Catalysed by cytosine/creatinine deaminase: tadA_2.
  D-Xylonate <=> 2-Dehydro-3-deoxy-D-xylonate. D-Xylonate <=> 2-Dehydro-3-deoxy-D-xylonate + H2O (R02429, EC 4.2.1.82). Catalysed by xylonate dehydratase: araC_2 (RIdsm_01834).
  Cob(I)alamin <=> Cobamide coenzyme. ATP + Cob(I)alamin <=> Triphosphate + Cobamide coenzyme (R01492, EC 2.5.1.17). Catalysed by cob(I)alamin adenosyltransferase: RIdsm_00202; cob(I)alamin adenosyltransferase: cobO.
  Deoxycytidine <=> dCMP. dCMP + H2O <=> Deoxycytidine + Orthophosphate (R01664, EC 3.1.3.5, 3.1.3.89). Catalysed by 5'/3'-nucleotidase: surE; 5'-nucleotidase: RIdsm_05269; 5'-nucleotidase / UDP-sugar diphosphatase: yfkN_2.
  Pyridoxal <=> Pyridoxamine. Pyridoxamine + H2O + Oxygen <=> Pyridoxal + Ammonia + Hydrogen peroxide (R01710, EC 1.4.3.5). Catalysed by pyridoxamine 5'-phosphate oxidase: pdxH.
  Pyridoxal <=> Pyridoxine. Pyridoxine + Oxygen <=> Pyridoxal + Hydrogen peroxide (R01711, EC 1.4.3.5). Catalysed by pyridoxamine 5'-phosphate oxidase: pdxH.
  (R)-S-Lactoylglutathione <=> (R)-Lactate. (R)-S-Lactoylglutathione + H2O <=> Glutathione + (R)-Lactate (R01736, EC 3.1.2.6). Catalysed by hydroxyacylglutathione hydrolase: gloB (RIdsm_04208), RIdsm_04907, blh_4 (RIdsm_05421).
  O-Acetyl-L-homoserine <=> L-Homoserine. Acetyl-CoA + L-Homoserine <=> CoA + O-Acetyl-L-homoserine (R01776, EC 2.3.1.31). Catalysed by homoserine O-succinyltransferase/O-acetyltransferase: metA.
  Quinate <=> 3-Dehydroquinate. Quinate + NAD+ <=> 3-Dehydroquinate + NADH + H+ (R01872, EC 1.1.1.24). Catalysed by quinate/shikimate dehydrogenase (NAD+): aroE_1.
  O-Acetyl-L-homoserine <=> L-Homocysteine. O-Acetyl-L-homoserine + Thiosulfate + Thioredoxin + H+ <=> L-Homocysteine + Sulfite + Thioredoxin disulfide + Acetate (R02026). Catalysed by cystathionine gamma-synthase: metB; O-acetylhomoserine (thiol)-lyase: mdeA.
  Imidazole-4-acetaldehyde <=> Imidazole-4-acetate. Imidazole-4-acetaldehyde + NAD+ + H2O <=> Imidazole-4-acetate + NADH + H+ (R04065, EC 1.2.1.3). Catalysed by aldehyde dehydrogenase (NAD+): aldA_1, ald_1, puuC_3, aldA_3, ald_3.
  N-Methylhistamine <=> Methylimidazole acetaldehyde. N-Methylhistamine + H2O + Oxygen <=> Methylimidazole acetaldehyde + Ammonia + Hydrogen peroxide (R04674, EC 1.4.3.4). Catalysed by monoamine oxidase: RIdsm_00324.
